One subsystem of Lactobacillus plantarum strain P62 (Tjmoutinho/Lactobacillus), a genome-scale metabolic model of Lactiplantibacillus plantarum: 18 reactions and 18 genes.
The model file names no subsystems; reactions are grouped by the subsystem or pathway that their identifiers have in BiGG, VMH, KEGG or MetaCyc, so a group may be only a fragment of its pathway.

- Acetyl-CoA + L-Serine → CoA + O-Acetyl-L-serine in the cytosol. acetyl-CoA:L-serine O-acetyltransferase (EC 2.3.1.30), encoded by 1590_._331_._peg_._1895.
- H2O + 5-Methylthioadenosine ⇌ Adenine + 5-Methylthio-D-ribose in the cytosol. Methylthioadenosine methylthioribohydrolase (EC 3.2.2.16, 3.2.2.9), encoded by 1590_._331_._peg_._2685 and 1590_._331_._peg_._2685.
- H2O + S-Adenosyl-homocysteine ⇌ Adenine + S-Ribosylhomocysteine in the cytosol. S-Adenosyl-L-homocysteine homocysteinylribohydrolase (EC 3.2.2.9), encoded by 1590_._331_._peg_._2685 and 1590_._331_._peg_._2685.
- H2O + L-Cysteine → NH3 + Pyruvate + H+ + H2S in the cytosol. L-Cysteine hydrogen-sulfide-lyase (deaminating; pyruvate-forming) (EC 4.1.99.1, 4.4.1.1, 4.4.1.28), encoded by 1590_._331_._peg_._1894.
- H2S + O-Succinyl-L-homoserine → Succinate + Homocysteine in the cytosol. O4-succinyl-L-homoserine:hydrogen sulfide S-(3-amino-3-carboxypropyl)transferase (EC 2.5.1.-, 2.5.1.48), encoded by 1590_._331_._peg_._2898.
- S-Adenosyl-L-methionine + Homocysteine → S-Adenosyl-homocysteine + L-Methionine + H+ in the cytosol. S-Adenosyl-L-methionine:L-homocysteine S-methyltransferase (EC 2.1.1.10), encoded by 1590_._331_._peg_._3102.
- H2O + S-Adenosyl-homocysteine ⇌ Homocysteine + Adenosine in the cytosol. S-Adenosyl-L-homocysteine hydrolase (EC 3.3.1.1), encoded by 1590_._331_._peg_._658.
- Homocysteine + 5-Methyltetrahydropteroyltri-L-glutamate ⇌ L-Methionine + Tetrahydropteroyltri-L-glutamate in the cytosol. 5-Methyltetrahydropteroyltri-L-glutamate:L-homocysteine S-methyltransferase (EC 2.1.1.14), encoded by 1590_._331_._peg_._2574 or 1590_._331_._peg_._828.
- H2O + ATP + L-Methionine → Phosphate + PPi + S-Adenosyl-L-methionine + H+ in the cytosol. ATP:L-methionine S-adenosyltransferase (EC 2.5.1.6), encoded by 1590_._331_._peg_._3099.
- L-Glutamate + 4-methylthio 2-oxobutyrate ⇌ 2-Oxoglutarate + L-Methionine in the cytosol. 2-keto-4-methylthiobutyrate transamination (EC 2.6.1.5, 2.6.1.57), encoded by 1590_._331_._peg_._1807.
- Homocysteine + 5-Methyltetrahydrofolate → L-Methionine + Tetrahydrofolate in the cytosol. 5-Methyltetrahydrofolate:L-homocysteine S-methyltransferase (EC 2.1.1.13), no gene assigned.
- H2S + O-Acetyl-L-homoserine → Acetate + Homocysteine in the cytosol. O-acetyl-L-homoserine:hydrogen sulfide S-(3-amino-3-carboxypropyl)transferase (EC 2.5.1.49, 4.2.99.10), encoded by 1590_._331_._peg_._2898.
- L-Cysteine + O-Acetyl-L-homoserine ⇌ Acetate + H+ + Cystathionine in the cytosol. O-Acetyl-L-homoserine succinate-lyase (adding cysteine) (EC 2.5.1.48), encoded by 1590_._331_._peg_._2134.
- Acetyl-CoA + L-Homoserine → CoA + O-Acetyl-L-homoserine in the cytosol. Acetyl-CoA:L-homoserine O-acetyltransferase (EC 2.3.1.31), encoded by 1590_._331_._peg_._2819.
- H2S2O3 + O-Acetyl-L-homoserine + trdrd → Acetate + H+ + Sulfite + Homocysteine + trdox in the cytosol. O-acetyl-L-homoserine acetate-lyase (L-homocysteine forming), encoded by 1590_._331_._peg_._2898.
- NAD + 3-Mercaptolactate ⇌ NADH + H+ + Mercaptopyruvate in the cytosol. 3-Mercaptolactate:NAD+ oxidoreductase (EC 1.1.1.27), encoded by 1590_._331_._peg_._1347 or 1590_._331_._peg_._1704 or 1590_._331_._peg_._1797 or 1590_._331_._peg_._2829 or 1590_._331_._peg_._2982.
- Succinyl-CoA + L-Homoserine → CoA + O-Succinyl-L-homoserine in the cytosol. Succinyl-CoA:L-homoserine O-succinyltransferase (EC 2.3.1.46), encoded by 1590_._331_._peg_._2899.
- H2O + O-Succinyl-L-homoserine → NH3 + Succinate + H+ + 2-Oxobutyrate in the cytosol. O-Succinyl-L-homoserine succinate-lyase (deaminating; 2-oxobutanoate-forming) (EC 2.5.1.48, 4.3.1.-), encoded by 1590_._331_._peg_._2134.

Genes: 1590_._331_._peg_._1895, 1590_._331_._peg_._2685, 1590_._331_._peg_._3102, 1590_._331_._peg_._2898, 1590_._331_._peg_._2574, 1590_._331_._peg_._828, 1590_._331_._peg_._1894, 1590_._331_._peg_._3099, 1590_._331_._peg_._2134, 1590_._331_._peg_._2819, 1590_._331_._peg_._1347, 1590_._331_._peg_._1704, 1590_._331_._peg_._1797, 1590_._331_._peg_._2829, 1590_._331_._peg_._2982, 1590_._331_._peg_._1807, 1590_._331_._peg_._658, 1590_._331_._peg_._2899

Subsystem: Cysteine and methionine metabolism